Metabolic pathways - Durio zibethinus (durian) (part 3 of 14)
KEGG pathway dzi01100
Organism: Durio zibethinus (durian) (Eukaryotes > Plants > Eudicots > Mallow family)
The steps and any description are KEGG's general ones. This genome's genes are matched to them by orthology.

[Photorespiration (module M00532, complete in this genome)]
Step 1: D-Ribulose 1,5-bisphosphate <=> 2-Phosphoglycolate + 3-Phospho-D-glycerate. D-Ribulose 1,5-bisphosphate + Oxygen <=> 3-Phospho-D-glycerate + 2-Phosphoglycolate (R03140, EC 4.1.1.39). Catalysed by ribulose-bisphosphate carboxylase large chain: rbcL; ribulose-bisphosphate carboxylase small chain: 111285198, 111313636.
Step 2: 2-Phosphoglycolate <=> Glycolate. 2-Phosphoglycolate + H2O <=> Glycolate + Orthophosphate (R01334, EC 3.1.3.18). Catalysed by phosphoglycolate phosphatase: 111276801, PGLP2 (111281168).
Step 3: Glycolate + Oxygen <=> Glyoxylate + Hydrogen peroxide (R00475, EC 1.1.3.15). Catalysed by (S)-2-hydroxy-acid oxidase: 111274724, 111274844, 111276008, 111280735, 111281106, 111287388, 111300219.
Step 4: Hydrogen peroxide => Oxygen. 2 Hydrogen peroxide <=> Oxygen + 2 H2O (R00009, EC 1.11.1.6). Catalysed by catalase: 111292821, 111312910, 111315242.
Step 5: From the product of step 3: Glyoxylate + L-Glutamate <=> 2-Oxoglutarate + Glycine. Glycine + 2-Oxoglutarate <=> Glyoxylate + L-Glutamate (R00372, EC 2.6.1.4, 2.6.1.44). Catalysed by alanine-glyoxylate transaminase / (R)-3-amino-2-methylpropionate-pyruvate transaminase: 111279663, AGT2 (111293087), 111307641, 111307642; alanine-glyoxylate transaminase / serine-glyoxylate transaminase / serine-pyruvate transaminase: 111302022, 111303935; glutamate--glyoxylate aminotransferase: 111287321, AOAT2 (111317434).
Alternative to step 5: Glyoxylate <=> Glycine. L-Alanine + Glyoxylate <=> Pyruvate + Glycine (R00369, EC 2.6.1.44). Catalysed by alanine-glyoxylate transaminase / (R)-3-amino-2-methylpropionate-pyruvate transaminase: 111279663, AGT2, 111307641, 111307642; alanine-glyoxylate transaminase / serine-glyoxylate transaminase / serine-pyruvate transaminase: 111302022, 111303935; glutamate--glyoxylate aminotransferase: 111287321, AOAT2.
Step 6: Glycine <=> L-Serine. 5,10-Methylenetetrahydrofolate + Glycine + H2O <=> Tetrahydrofolate + L-Serine (R00945, EC 2.1.2.1). Catalysed by glycine hydroxymethyltransferase: 111282320, 111286330, 111287915, 111299283, 111300697, 111307834, 111308882, SHM7 (111312345), 111312483, 111314917, 111315601, 111316157.
Step 7: L-Serine + Glyoxylate <=> Hydroxypyruvate + Glycine (R00588, EC 2.6.1.45). Catalysed by alanine-glyoxylate transaminase / serine-glyoxylate transaminase / serine-pyruvate transaminase: 111302022, 111303935.
Step 8: Hydroxypyruvate <=> D-Glycerate. D-Glycerate + NAD+ <=> Hydroxypyruvate + NADH + H+ (R01388, EC 1.1.1.29, 1.1.1.81). Catalysed by glycerate dehydrogenase: HPR (111308221), 111317662; glyoxylate/hydroxypyruvate reductase: 111290024, 111304648, 111305921, 111305922. Alternatively: D-Glycerate + NADP+ <=> Hydroxypyruvate + NADPH + H+ (R01392, EC 1.1.1.79, 1.1.1.81). Catalysed by glyoxylate/hydroxypyruvate reductase: 111290024, 111304648, 111305921, 111305922; glyoxylate/succinic semialdehyde reductase: 111281325, 111305509, 111314477.
Step 9: D-Glycerate <=> 3-Phospho-D-glycerate. ATP + D-Glycerate <=> ADP + 3-Phospho-D-glycerate (R01514, EC 2.7.1.31). Catalysed by D-glycerate 3-kinase: 111280714, 111318559.
Step 10: From the product of step 7: Glycine <=> Ammonia. Glycine + Tetrahydrofolate + NAD+ <=> 5,10-Methylenetetrahydrofolate + Ammonia + CO2 + NADH + H+ (R01221, EC 1.4.1.27). Catalysed by glycine cleavage system P protein (glycine dehydrogenase): 111284907, 111299271, 111302982; dihydrolipoyl dehydrogenase: 111280077, 111280178, 111306914, MTLPD2 (111306958); glycine cleavage system T protein (aminomethyltransferase): 111281312; glycine cleavage system H protein: 111282366, 111286405, 111291176, 111298226, 111308539, 111315080.

[Histidine biosynthesis, PRPP => histidine (module M00026, complete in this genome)]
Step 1: 5-Phospho-alpha-D-ribose 1-diphosphate <=> 1-(5-Phospho-D-ribosyl)-ATP. 1-(5-Phospho-D-ribosyl)-ATP + Diphosphate <=> ATP + 5-Phospho-alpha-D-ribose 1-diphosphate (R01071, EC 2.4.2.17). Catalysed by ATP phosphoribosyltransferase: 111282240, 111298186.
Step 2: 1-(5-Phospho-D-ribosyl)-ATP <=> Phosphoribosyl-AMP. 1-(5-Phospho-D-ribosyl)-ATP + H2O <=> Phosphoribosyl-AMP + Diphosphate (R04035, EC 3.6.1.31). Catalysed by phosphoribosyl-AMP cyclohydrolase / phosphoribosyl-ATP pyrophosphohydrolase: AT-IE (111311120).
Step 3: Phosphoribosyl-AMP <=> 5-(5-Phospho-D-ribosylaminoformimino)-1-(5-phosphoribosyl)-imidazole-4-carboxamide. Phosphoribosyl-AMP + H2O <=> 5-(5-Phospho-D-ribosylaminoformimino)-1-(5-phosphoribosyl)-imidazole-4-carboxamide (R04037, EC 3.5.4.19). Catalysed by phosphoribosyl-AMP cyclohydrolase / phosphoribosyl-ATP pyrophosphohydrolase: AT-IE.
Step 4: 5-(5-Phospho-D-ribosylaminoformimino)-1-(5-phosphoribosyl)-imidazole-4-carboxamide <=> N-(5'-Phospho-D-1'-ribulosylformimino)-5-amino-1-(5''-phospho-D-ribosyl)-4-imidazolecarboxamide (R04640, EC 5.3.1.16). Catalysed by phosphoribosylformimino-5-aminoimidazole carboxamide ribotide isomerase: 111298030, 111310982.
Step 5: N-(5'-Phospho-D-1'-ribulosylformimino)-5-amino-1-(5''-phospho-D-ribosyl)-4-imidazolecarboxamide <=> D-erythro-1-(Imidazol-4-yl)glycerol 3-phosphate. N-(5'-Phospho-D-1'-ribulosylformimino)-5-amino-1-(5''-phospho-D-ribosyl)-4-imidazolecarboxamide + L-Glutamine <=> D-erythro-1-(Imidazol-4-yl)glycerol 3-phosphate + 1-(5'-Phosphoribosyl)-5-amino-4-imidazolecarboxamide + L-Glutamate (R04558, EC 4.3.2.10). Catalysed by imidazole glycerol-phosphate synthase: 111291758, 111316641.
Step 6: D-erythro-1-(Imidazol-4-yl)glycerol 3-phosphate <=> 3-(Imidazol-4-yl)-2-oxopropyl phosphate. D-erythro-1-(Imidazol-4-yl)glycerol 3-phosphate <=> 3-(Imidazol-4-yl)-2-oxopropyl phosphate + H2O (R03457, EC 4.2.1.19). Catalysed by imidazoleglycerol-phosphate dehydratase: 111298507.
Step 7: 3-(Imidazol-4-yl)-2-oxopropyl phosphate <=> L-Histidinol phosphate. L-Histidinol phosphate + 2-Oxoglutarate <=> 3-(Imidazol-4-yl)-2-oxopropyl phosphate + L-Glutamate (R03243, EC 2.6.1.9). Catalysed by histidinol-phosphate aminotransferase: 111276728.
Step 8: L-Histidinol phosphate <=> L-Histidinol. L-Histidinol phosphate + H2O <=> L-Histidinol + Orthophosphate (R03013, EC 3.1.3.15). Catalysed by inositol-phosphate phosphatase / L-galactose 1-phosphate phosphatase / histidinol-phosphatase: IMPL2 (111297018).
Step 9: L-Histidinol <=> L-Histidinal. L-Histidinol + NAD+ <=> L-Histidinal + NADH + H+ (R03012, EC 1.1.1.23). Catalysed by histidinol dehydrogenase: 111278859, 111281189.
Step 10: L-Histidinal <=> L-Histidine. L-Histidinal + H2O + NAD+ <=> L-Histidine + NADH + H+ (R01163, EC 1.1.1.23). Catalysed by histidinol dehydrogenase: 111278859, 111281189.

[De novo purine biosynthesis, PRPP + glutamine => IMP (module M00048, complete in this genome)]
Step 1: 5-Phospho-alpha-D-ribose 1-diphosphate + L-Glutamine <=> 5-Phosphoribosylamine. 5-Phosphoribosylamine + Diphosphate + L-Glutamate <=> L-Glutamine + 5-Phospho-alpha-D-ribose 1-diphosphate + H2O (R01072, EC 2.4.2.14). Catalysed by amidophosphoribosyltransferase: 111283083, 111297371, 111308800.
Step 2: 5-Phosphoribosylamine <=> 5'-Phosphoribosylglycinamide. ATP + 5-Phosphoribosylamine + Glycine <=> ADP + Orthophosphate + 5'-Phosphoribosylglycinamide (R04144, EC 6.3.4.13). Catalysed by phosphoribosylamine---glycine ligase: 111298205, PUR2 (111308581).
Step 3: 5'-Phosphoribosylglycinamide <=> 5'-Phosphoribosyl-N-formylglycinamide. 10-Formyltetrahydrofolate + 5'-Phosphoribosylglycinamide <=> Tetrahydrofolate + 5'-Phosphoribosyl-N-formylglycinamide (R04325, EC 2.1.2.2). Catalysed by phosphoribosylglycinamide formyltransferase: 111274049, 111278685.
Step 4: 5'-Phosphoribosyl-N-formylglycinamide <=> 2-(Formamido)-N1-(5'-phosphoribosyl)acetamidine. ATP + 5'-Phosphoribosyl-N-formylglycinamide + L-Glutamine + H2O <=> ADP + Orthophosphate + 2-(Formamido)-N1-(5'-phosphoribosyl)acetamidine + L-Glutamate (R04463, EC 6.3.5.3). Catalysed by phosphoribosylformylglycinamidine synthase: PUR4 (111311864).
Step 5: 2-(Formamido)-N1-(5'-phosphoribosyl)acetamidine <=> Aminoimidazole ribotide. ATP + 2-(Formamido)-N1-(5'-phosphoribosyl)acetamidine <=> ADP + Orthophosphate + Aminoimidazole ribotide (R04208, EC 6.3.3.1). Catalysed by phosphoribosylformylglycinamidine cyclo-ligase: PUR5 (111306038).
Step 6: Aminoimidazole ribotide <=> 5-Carboxyamino-1-(5-phospho-D-ribosyl)imidazole. Reaction R07404. No gene is listed for this step.
Step 7: 5-Carboxyamino-1-(5-phospho-D-ribosyl)imidazole <=> 1-(5-Phospho-D-ribosyl)-5-amino-4-imidazolecarboxylate. Reaction R07405. No gene is listed for this step.
Alternative to steps 6-7: Aminoimidazole ribotide <=> 1-(5-Phospho-D-ribosyl)-5-amino-4-imidazolecarboxylate. 1-(5-Phospho-D-ribosyl)-5-amino-4-imidazolecarboxylate <=> Aminoimidazole ribotide + CO2 (R04209, EC 4.1.1.21). Catalysed by phosphoribosylaminoimidazole carboxylase: 111295264.
Step 8: 1-(5-Phospho-D-ribosyl)-5-amino-4-imidazolecarboxylate <=> 1-(5'-Phosphoribosyl)-5-amino-4-(N-succinocarboxamide)-imidazole. ATP + 1-(5-Phospho-D-ribosyl)-5-amino-4-imidazolecarboxylate + L-Aspartate <=> ADP + Orthophosphate + 1-(5'-Phosphoribosyl)-5-amino-4-(N-succinocarboxamide)-imidazole (R04591, EC 6.3.2.6). Catalysed by phosphoribosylaminoimidazole-succinocarboxamide synthase: 111297338, 111312429.
Step 9: 1-(5'-Phosphoribosyl)-5-amino-4-(N-succinocarboxamide)-imidazole <=> 1-(5'-Phosphoribosyl)-5-amino-4-imidazolecarboxamide. 1-(5'-Phosphoribosyl)-5-amino-4-(N-succinocarboxamide)-imidazole <=> Fumarate + 1-(5'-Phosphoribosyl)-5-amino-4-imidazolecarboxamide (R04559, EC 4.3.2.2). Catalysed by adenylosuccinate lyase: 111310153.
Step 10: 1-(5'-Phosphoribosyl)-5-amino-4-imidazolecarboxamide <=> 1-(5'-Phosphoribosyl)-5-formamido-4-imidazolecarboxamide. 10-Formyltetrahydrofolate + 1-(5'-Phosphoribosyl)-5-amino-4-imidazolecarboxamide <=> Tetrahydrofolate + 1-(5'-Phosphoribosyl)-5-formamido-4-imidazolecarboxamide (R04560, EC 2.1.2.3). Catalysed by phosphoribosylaminoimidazolecarboxamide formyltransferase / IMP cyclohydrolase: 111282928, 111308523.
Step 11: 1-(5'-Phosphoribosyl)-5-formamido-4-imidazolecarboxamide <=> IMP. IMP + H2O <=> 1-(5'-Phosphoribosyl)-5-formamido-4-imidazolecarboxamide (R01127, EC 3.5.4.10). Catalysed by phosphoribosylaminoimidazolecarboxamide formyltransferase / IMP cyclohydrolase: 111282928, 111308523.

[Methionine salvage pathway (module M00034, complete in this genome)]
Step 1: L-Methionine <=> S-Adenosyl-L-methionine. Orthophosphate + Diphosphate + S-Adenosyl-L-methionine <=> ATP + L-Methionine + H2O (R00177, EC 2.5.1.6). Catalysed by S-adenosylmethionine synthetase: 111279193, 111279927, 111293717, 111296236, SAM-2 (111304951), 111306978, 111311025, 111314036.
Step 2: S-Adenosyl-L-methionine <=> S-Adenosylmethioninamine. S-Adenosyl-L-methionine + H+ <=> S-Adenosylmethioninamine + CO2 (R00178, EC 4.1.1.50). Catalysed by S-adenosylmethionine decarboxylase: 111280067, 111282309, 111286226, 111287069, 111298560, 111298561, 111304250, 111305789, 111307435, 111318202.
Step 3: S-Adenosylmethioninamine <=> 5'-Methylthioadenosine. S-Adenosylmethioninamine + Putrescine <=> 5'-Methylthioadenosine + Spermidine (R01920, EC 2.5.1.16). Catalysed by spermidine synthase: 111280556, 111281842, 111288316, 111289123, 111290258, 111290606.
Step 4: 5'-Methylthioadenosine <=> 5-Methylthio-D-ribose. 5'-Methylthioadenosine + H2O <=> Adenine + 5-Methylthio-D-ribose (R01401, EC 3.2.2.16). Catalysed by 5'-methylthioadenosine nucleosidase: 111297586, 111308777.
Step 5: 5-Methylthio-D-ribose <=> S-Methyl-5-thio-D-ribose 1-phosphate. ATP + 5-Methylthio-D-ribose <=> ADP + S-Methyl-5-thio-D-ribose 1-phosphate (R04143, EC 2.7.1.100). Catalysed by 5-methylthioribose kinase: 111282288, MTK (111308986).
Step 6: S-Methyl-5-thio-D-ribose 1-phosphate <=> S-Methyl-5-thio-D-ribulose 1-phosphate (R04420, EC 5.3.1.23). Catalysed by methylthioribose-1-phosphate isomerase: 111300383, 111304161.
Step 7: S-Methyl-5-thio-D-ribulose 1-phosphate <=> 2,3-Diketo-5-methylthiopentyl-1-phosphate. S-Methyl-5-thio-D-ribulose 1-phosphate <=> 2,3-Diketo-5-methylthiopentyl-1-phosphate + H2O (R07392, EC 4.2.1.109). Catalysed by methylthioribulose 1-phosphate dehydratase / enolase-phosphatase E1: 111275846, 111301689.
Step 8: 2,3-Diketo-5-methylthiopentyl-1-phosphate <=> 2-Hydroxy-3-keto-5-methylthiopentenyl-1-phosphate. Reaction R07393. No gene is listed for this step.
Step 9: 2-Hydroxy-3-keto-5-methylthiopentenyl-1-phosphate <=> 1,2-Dihydroxy-5-(methylthio)pent-1-en-3-one. Reaction R07394. No gene is listed for this step.
Alternative to steps 8-9: 2,3-Diketo-5-methylthiopentyl-1-phosphate <=> 1,2-Dihydroxy-5-(methylthio)pent-1-en-3-one. 2,3-Diketo-5-methylthiopentyl-1-phosphate + H2O <=> 1,2-Dihydroxy-5-(methylthio)pent-1-en-3-one + Orthophosphate (R07395, EC 3.1.3.77). Catalysed by methylthioribulose 1-phosphate dehydratase / enolase-phosphatase E1: 111275846, 111301689.
Step 10: 1,2-Dihydroxy-5-(methylthio)pent-1-en-3-one <=> 4-Methylthio-2-oxobutanoic acid. 1,2-Dihydroxy-5-(methylthio)pent-1-en-3-one + Oxygen <=> 4-Methylthio-2-oxobutanoic acid + Formate (R07364, EC 1.13.11.54). Catalysed by 1,2-dihydroxy-3-keto-5-methylthiopentene dioxygenase: 111280206, 111306660, ARD4 (111307352).
Step 11: 4-Methylthio-2-oxobutanoic acid => L-Methionine. 4-Methylthio-2-oxobutanoic acid + L-Glutamate <=> L-Methionine + 2-Oxoglutarate (R07396, EC 2.6.1.5). Catalysed by tyrosine aminotransferase: TAT7 (111275860), 111286878, 111290950, 111290961, 111290976, 111298478. Alternatively: L-Glutamine + 4-Methylthio-2-oxobutanoic acid <=> 2-Oxoglutaramate + L-Methionine (R12507, EC 2.6.1.117). Catalysed by L-glutamine---4-(methylsulfanyl)-2-oxobutanoate aminotransferase: 111298124, 111312317.

[Heme biosynthesis, plants and bacteria, glutamate => heme (module M00121, complete in this genome)]
Step 1: L-Glutamate <=> L-Glutamyl-tRNA(Glu). tRNA(Glu) + L-Glutamate + ATP <=> L-Glutamyl-tRNA(Glu) + Diphosphate + AMP (R05578, EC 6.1.1.17). Catalysed by glutamyl-tRNA synthetase: ERS (111282722), 111308083, 111310436.
Step 2: L-Glutamyl-tRNA(Glu) <=> (S)-4-Amino-5-oxopentanoate. L-Glutamyl-tRNA(Glu) + NADPH + H+ <=> (S)-4-Amino-5-oxopentanoate + tRNA(Glu) + NADP+ (R04109, EC 1.2.1.70). Catalysed by glutamyl-tRNA reductase: 111282611, 111312492, 111315500.
Step 3: (S)-4-Amino-5-oxopentanoate <=> 5-Aminolevulinate. 5-Aminolevulinate <=> (S)-4-Amino-5-oxopentanoate (R02272, EC 5.4.3.8). Catalysed by glutamate-1-semialdehyde 2,1-aminomutase: 111285138, 111289376, 111314011.
Step 4: 5-Aminolevulinate <=> Porphobilinogen. 2 5-Aminolevulinate <=> Porphobilinogen + 2 H2O (R00036, EC 4.2.1.24). Catalysed by porphobilinogen synthase: 111298263, 111315646.
Step 5: Porphobilinogen <=> Hydroxymethylbilane. 4 Porphobilinogen + H2O <=> Hydroxymethylbilane + 4 Ammonia (R00084, EC 2.5.1.61). Catalysed by hydroxymethylbilane synthase: 111282267, 111309219.
Step 6: Hydroxymethylbilane <=> Uroporphyrinogen III. Hydroxymethylbilane <=> Uroporphyrinogen III + H2O (R03165, EC 4.2.1.75). Catalysed by uroporphyrinogen-III synthase: 111312639, 111315413.
Step 7: Uroporphyrinogen III <=> Coproporphyrinogen III. Uroporphyrinogen III <=> Coproporphyrinogen III + 4 CO2 (R03197, EC 4.1.1.37). Catalysed by uroporphyrinogen decarboxylase: HEME1 (111275910), 111293965, 111297881.
Step 8: Coproporphyrinogen III <=> Protoporphyrinogen IX. Coproporphyrinogen III + Oxygen <=> Protoporphyrinogen IX + 2 CO2 + 2 H2O (R03220, EC 1.3.3.3). Catalysed by coproporphyrinogen III oxidase: LIN2 (111305633).
Step 9: Protoporphyrinogen IX <=> Protoporphyrin. Protoporphyrinogen IX + 3 Oxygen <=> Protoporphyrin + 3 Hydrogen peroxide (R03222, EC 1.3.3.4). Catalysed by protoporphyrinogen/coproporphyrinogen III oxidase: 111304931, 111314019, HEMG2 (111316558).
Step 10: Protoporphyrin <=> Heme. Protoporphyrin + Fe2+ <=> Heme + 2 H+ (R00310, EC 4.98.1.1). Catalysed by protoporphyrin/coproporphyrin ferrochelatase: 111299279, 111299699.

[Phylloquinone biosynthesis, chorismate (+ phytyl-PP) => phylloquinol (module M00932, complete in this genome)]
Step 1: Chorismate <=> Isochorismate (R01717, EC 5.4.4.2). Catalysed by menaquinone-specific isochorismate synthase: 111312341; isochorismate synthase / 2-succinyl-5-enolpyruvyl-6-hydroxy-3-cyclohexene-1-carboxylate synthase / 2-succinyl-6-hydroxy-2,4-cyclohexadiene-1-carboxylate synthase / o-succinylbenzoate synthase: PHYLLO (111318210).
Step 2: Isochorismate <=> 2-Succinyl-5-enolpyruvyl-6-hydroxy-3-cyclohexene-1-carboxylate. Isochorismate + 2-Oxoglutarate <=> 2-Succinyl-5-enolpyruvyl-6-hydroxy-3-cyclohexene-1-carboxylate + CO2 (R08165, EC 2.2.1.9). Catalysed by isochorismate synthase / 2-succinyl-5-enolpyruvyl-6-hydroxy-3-cyclohexene-1-carboxylate synthase / 2-succinyl-6-hydroxy-2,4-cyclohexadiene-1-carboxylate synthase / o-succinylbenzoate synthase: PHYLLO.
Step 3: 2-Succinyl-5-enolpyruvyl-6-hydroxy-3-cyclohexene-1-carboxylate <=> (1R,6R)-6-Hydroxy-2-succinylcyclohexa-2,4-diene-1-carboxylate. 2-Succinyl-5-enolpyruvyl-6-hydroxy-3-cyclohexene-1-carboxylate <=> (1R,6R)-6-Hydroxy-2-succinylcyclohexa-2,4-diene-1-carboxylate + Pyruvate (R08166, EC 4.2.99.20). Catalysed by isochorismate synthase / 2-succinyl-5-enolpyruvyl-6-hydroxy-3-cyclohexene-1-carboxylate synthase / 2-succinyl-6-hydroxy-2,4-cyclohexadiene-1-carboxylate synthase / o-succinylbenzoate synthase: PHYLLO.
Step 4: (1R,6R)-6-Hydroxy-2-succinylcyclohexa-2,4-diene-1-carboxylate <=> 2-Succinylbenzoate. 2-Succinylbenzoate + H2O <=> (1R,6R)-6-Hydroxy-2-succinylcyclohexa-2,4-diene-1-carboxylate (R04031, EC 4.2.1.113). Catalysed by isochorismate synthase / 2-succinyl-5-enolpyruvyl-6-hydroxy-3-cyclohexene-1-carboxylate synthase / 2-succinyl-6-hydroxy-2,4-cyclohexadiene-1-carboxylate synthase / o-succinylbenzoate synthase: PHYLLO.
Step 5: 2-Succinylbenzoate <=> 2-Succinylbenzoyl-CoA. ATP + 2-Succinylbenzoate + CoA <=> AMP + Diphosphate + 2-Succinylbenzoyl-CoA (R04030, EC 6.2.1.26). Catalysed by o-succinylbenzoate---CoA ligase: AAE14 (111275373).
Step 6: 2-Succinylbenzoyl-CoA <=> 1,4-Dihydroxy-2-naphthoyl-CoA. 2-Succinylbenzoyl-CoA <=> 1,4-Dihydroxy-2-naphthoyl-CoA + H2O (R07263, EC 4.1.3.36). Catalysed by naphthoate synthase: 111288227, 111288429.
Step 7: 1,4-Dihydroxy-2-naphthoyl-CoA <=> 1,4-Dihydroxy-2-naphthoate. 1,4-Dihydroxy-2-naphthoyl-CoA + H2O <=> 1,4-Dihydroxy-2-naphthoate + CoA (R07262, EC 3.1.2.28). Catalysed by 1,4-dihydroxy-2-naphthoyl-CoA hydrolase: DHNAT1 (111307549).
Step 8: 1,4-Dihydroxy-2-naphthoate <=> 2-Carboxy-1,4-naphthoquinone. Reaction R12254. No gene is listed for this step.
Step 9: 2-Carboxy-1,4-naphthoquinone + Phytyl diphosphate <=> 2-Phytyl-1,4-naphthoquinone. Phytyl diphosphate + 2-Carboxy-1,4-naphthoquinone <=> 2-Phytyl-1,4-naphthoquinone + Diphosphate + CO2 (R12255, EC 2.5.1.130). Catalysed by 2-carboxy-1,4-naphthoquinone phytyltransferase: ABC4 (111295322).
Step 10: 2-Phytyl-1,4-naphthoquinone <=> Demethylphylloquinol. 2-Phytyl-1,4-naphthoquinone + NADPH + H+ <=> Demethylphylloquinol + NADP+ (R11061, EC 1.6.5.12). Catalysed by demethylphylloquinone reductase: NDC1 (111316878).
Step 11: Demethylphylloquinol <=> Phylloquinol. Demethylphylloquinol + S-Adenosyl-L-methionine <=> Phylloquinol + S-Adenosyl-L-homocysteine (R04994, EC 2.1.1.329). Catalysed by demethylphylloquinol methyltransferase: MENG (111282120), 111287271.

[Riboflavin biosynthesis, plants and bacteria, GTP => riboflavin/FMN/FAD (module M00125, complete in this genome)]
Step 1: GTP <=> 2,5-Diamino-6-(5-phospho-D-ribosylamino)pyrimidin-4(3H)-one. GTP + 4 H2O <=> Formate + 2,5-Diamino-6-(5-phospho-D-ribosylamino)pyrimidin-4(3H)-one + 2 Orthophosphate (R00425, EC 3.5.4.25). Catalysed by 3,4-dihydroxy 2-butanone 4-phosphate synthase / GTP cyclohydrolase II: 111282326, 111285528, 111292475, 111300680, GCH (111309087).
Step 2: 2,5-Diamino-6-(5-phospho-D-ribosylamino)pyrimidin-4(3H)-one <=> 5-Amino-6-(5'-phosphoribosylamino)uracil. 2,5-Diamino-6-(5-phospho-D-ribosylamino)pyrimidin-4(3H)-one + H2O <=> 5-Amino-6-(5'-phosphoribosylamino)uracil + Ammonia (R03459, EC 3.5.4.26). Catalysed by diaminohydroxyphosphoribosylaminopyrimidine deaminase / 5-amino-6-(5-phosphoribosylamino)uracil reductase: 111288626, 111296778, 111304720.
Step 3: 5-Amino-6-(5'-phosphoribosylamino)uracil <=> 5-Amino-6-(5'-phospho-D-ribitylamino)uracil. 5-Amino-6-(5'-phospho-D-ribitylamino)uracil + NADP+ <=> 5-Amino-6-(5'-phosphoribosylamino)uracil + NADPH + H+ (R03458, EC 1.1.1.193). Catalysed by diaminohydroxyphosphoribosylaminopyrimidine deaminase / 5-amino-6-(5-phosphoribosylamino)uracil reductase: 111288626, 111296778, 111304720.
Step 4: 5-Amino-6-(5'-phospho-D-ribitylamino)uracil <=> 5-Amino-6-(1-D-ribitylamino)uracil. 5-Amino-6-(5'-phospho-D-ribitylamino)uracil + H2O <=> 5-Amino-6-(1-D-ribitylamino)uracil + Orthophosphate (R07280, EC 3.1.3.104). Catalysed by FMN hydrolase / 5-amino-6-(5-phospho-D-ribitylamino)uracil phosphatase: 111293585; 5-amino-6-(5-phospho-D-ribitylamino)uracil phosphatase: 111276802, 111290931.
Step 5: New starting compound: D-Ribulose 5-phosphate <=> L-3,4-Dihydroxybutan-2-one 4-phosphate. D-Ribulose 5-phosphate <=> L-3,4-Dihydroxybutan-2-one 4-phosphate + Formate (R07281, EC 4.1.99.12). Catalysed by 3,4-dihydroxy 2-butanone 4-phosphate synthase / GTP cyclohydrolase II: 111282326, 111285528, 111292475, 111300680, GCH.
Step 6: 5-Amino-6-(1-D-ribitylamino)uracil + L-3,4-Dihydroxybutan-2-one 4-phosphate <=> 6,7-Dimethyl-8-(D-ribityl)lumazine. 5-Amino-6-(1-D-ribitylamino)uracil + L-3,4-Dihydroxybutan-2-one 4-phosphate <=> 6,7-Dimethyl-8-(D-ribityl)lumazine + 2 H2O + Orthophosphate (R04457, EC 2.5.1.78). Catalysed by 6,7-dimethyl-8-ribityllumazine synthase: 111279979, COS1 (111310675).
Step 7: 6,7-Dimethyl-8-(D-ribityl)lumazine <=> Riboflavin. 2 6,7-Dimethyl-8-(D-ribityl)lumazine <=> Riboflavin + 5-Amino-6-(1-D-ribitylamino)uracil (R00066, EC 2.5.1.9). Catalysed by riboflavin synthase: 111293843, 111311582.
Step 8: Riboflavin <=> FMN. ATP + Riboflavin <=> ADP + FMN (R00549, EC 2.7.1.26). Catalysed by riboflavin kinase / FMN hydrolase: FMN/FHY (111275107).
Step 9: FMN <=> FAD. ATP + FMN <=> Diphosphate + FAD (R00161, EC 2.7.7.2). Catalysed by FAD synthetase: 111309202.

[Leucine degradation, leucine => acetoacetate + acetyl-CoA (module M00036, complete in this genome)]
Step 1: L-Leucine <=> 4-Methyl-2-oxopentanoate. L-Leucine + 2-Oxoglutarate <=> 4-Methyl-2-oxopentanoate + L-Glutamate (R01090, EC 2.6.1.42). Catalysed by branched-chain amino acid aminotransferase: 111298171, 111299918, 111308180, 111308626, 111312518, 111315482, 111317033.
Step 2: 4-Methyl-2-oxopentanoate + Enzyme N6-(lipoyl)lysine => [Dihydrolipoyllysine-residue (2-methylpropanoyl)transferase] S-(3-methylbutanoyl)dihydrolipoyllysine. 4-Methyl-2-oxopentanoate + Thiamin diphosphate <=> 3-Methyl-1-hydroxybutyl-ThPP + CO2 (R07601, EC 1.2.4.4). Catalysed by 2-oxoisovalerate dehydrogenase E1 component subunit alpha: 111301832, 111311213, 111312232, 111316056; 2-oxoisovalerate dehydrogenase E1 component subunit beta: 111286735. Then: 3-Methyl-1-hydroxybutyl-ThPP + Enzyme N6-(lipoyl)lysine <=> [Dihydrolipoyllysine-residue (2-methylpropanoyl)transferase] S-(3-methylbutanoyl)dihydrolipoyllysine + Thiamin diphosphate (R07602, EC 1.2.4.4). Catalysed by 2-oxoisovalerate dehydrogenase E1 component subunit alpha: 111301832, 111311213, 111312232, 111316056; 2-oxoisovalerate dehydrogenase E1 component subunit beta: 111286735.
Step 3: [Dihydrolipoyllysine-residue (2-methylpropanoyl)transferase] S-(3-methylbutanoyl)dihydrolipoyllysine <=> 3-Methylbutanoyl-CoA + Enzyme N6-(dihydrolipoyl)lysine. 3-Methylbutanoyl-CoA + Enzyme N6-(dihydrolipoyl)lysine <=> CoA + [Dihydrolipoyllysine-residue (2-methylpropanoyl)transferase] S-(3-methylbutanoyl)dihydrolipoyllysine (R04097, EC 2.3.1.168). Catalysed by 2-oxoisovalerate dehydrogenase E2 component (dihydrolipoyl transacylase): BCE2 (111279892).
Step 4: Enzyme N6-(dihydrolipoyl)lysine <=> Enzyme N6-(lipoyl)lysine. Enzyme N6-(dihydrolipoyl)lysine + NAD+ <=> Enzyme N6-(lipoyl)lysine + NADH + H+ (R07618, EC 1.8.1.4). Catalysed by dihydrolipoyl dehydrogenase: 111280077, 111280178, 111306914, MTLPD2.
Step 5: From the product of step 3: 3-Methylbutanoyl-CoA <=> 3-Methylcrotonyl-CoA. 3-Methylbutanoyl-CoA + FAD <=> 3-Methylcrotonyl-CoA + FADH2 (R04095, EC 1.3.8.4, 1.3.8.7). Catalysed by acyl-CoA dehydrogenase: IBR3; isovaleryl-CoA dehydrogenase: IVD (111284521).
Step 6: 3-Methylcrotonyl-CoA <=> 3-Methylglutaconyl-CoA. ATP + 3-Methylcrotonyl-CoA + HCO3- <=> ADP + Orthophosphate + 3-Methylglutaconyl-CoA (R04138, EC 6.4.1.4). Catalysed by 3-methylcrotonyl-CoA carboxylase alpha subunit: MCCA (111283424); 3-methylcrotonyl-CoA carboxylase beta subunit: MCCB (111308939).
Step 7: 3-Methylglutaconyl-CoA <=> (S)-3-Hydroxy-3-methylglutaryl-CoA. (S)-3-Hydroxy-3-methylglutaryl-CoA <=> 3-Methylglutaconyl-CoA + H2O (R02085, EC 4.2.1.18). Catalysed by methylglutaconyl-CoA hydratase: 111276928, 111291075.
Step 8: (S)-3-Hydroxy-3-methylglutaryl-CoA <=> Acetoacetate. (S)-3-Hydroxy-3-methylglutaryl-CoA <=> Acetyl-CoA + Acetoacetate (R01360, EC 4.1.3.4). Catalysed by hydroxymethylglutaryl-CoA lyase: 111285991, 111296234, 111301174.

[Methionine biosynthesis, aspartate => homoserine => methionine (module M00017, complete in this genome)]
Step 1: L-Aspartate <=> 4-Phospho-L-aspartate. ATP + L-Aspartate <=> ADP + 4-Phospho-L-aspartate (R00480, EC 2.7.2.4). Catalysed by aspartate kinase: 111292933, 111298465, 111315872; bifunctional aspartokinase / homoserine dehydrogenase 1: 111276807.
Step 2: 4-Phospho-L-aspartate <=> L-Aspartate 4-semialdehyde. L-Aspartate 4-semialdehyde + Orthophosphate + NADP+ <=> 4-Phospho-L-aspartate + NADPH + H+ (R02291, EC 1.2.1.11). Catalysed by aspartate-semialdehyde dehydrogenase: 111282954, 111317558.
Step 3: L-Aspartate 4-semialdehyde <=> L-Homoserine. L-Homoserine + NAD+ <=> L-Aspartate 4-semialdehyde + NADH + H+ (R01773, EC 1.1.1.3). Catalysed by bifunctional aspartokinase / homoserine dehydrogenase 1: 111276807. Alternatively: L-Homoserine + NADP+ <=> L-Aspartate 4-semialdehyde + NADPH + H+ (R01775, EC 1.1.1.3). Catalysed by bifunctional aspartokinase / homoserine dehydrogenase 1: 111276807.
Step 4: L-Homoserine <=> O-Succinyl-L-homoserine. Reaction R01777. No gene is listed for this step.
Step 5: O-Succinyl-L-homoserine <=> L-Cystathionine. O-Succinyl-L-homoserine + L-Cysteine <=> L-Cystathionine + Succinate (R03260, EC 2.5.1.48). Catalysed by cystathionine gamma-synthase: 111292121, 111299630.
Step 6: From the product of step 3: L-Homoserine <=> O-Phospho-L-homoserine. ATP + L-Homoserine <=> ADP + O-Phospho-L-homoserine (R01771, EC 2.7.1.39). Catalysed by homoserine kinase: HSK (111294974).
Step 7: O-Phospho-L-homoserine <=> L-Cystathionine. O-Phospho-L-homoserine + L-Cysteine <=> L-Cystathionine + Orthophosphate (R13363, EC 2.5.1.160). Catalysed by plant cystathionine gamma-synthase: 111292121, 111299630.
Step 8: L-Cystathionine <=> L-Homocysteine. L-Cystathionine + H2O <=> L-Homocysteine + Ammonia + Pyruvate (R01286, EC 4.4.1.13). Catalysed by cysteine-S-conjugate beta-lyase: CBL (111311456).
Step 9: L-Homocysteine <=> L-Methionine. 5-Methyltetrahydropteroyltri-L-glutamate + L-Homocysteine <=> Tetrahydropteroyltri-L-glutamate + L-Methionine (R04405, EC 2.1.1.14). Catalysed by 5-methyltetrahydropteroyltriglutamate--homocysteine methyltransferase: 111277019, 111285002, 111293792, 111295901.

[Lysine biosynthesis, DAP aminotransferase pathway, aspartate => lysine (module M00527, complete in this genome)]
Step 1: L-Aspartate <=> 4-Phospho-L-aspartate. Reaction R00480 (111292933, 111298465, 111315872, 111276807), as in step 1 of module M00017.
Step 2: 4-Phospho-L-aspartate <=> L-Aspartate 4-semialdehyde. Reaction R02291 (111282954, 111317558), as in step 2 of module M00017.
Step 3: L-Aspartate 4-semialdehyde <=> (2S,4S)-4-Hydroxy-2,3,4,5-tetrahydrodipicolinate. L-Aspartate 4-semialdehyde + Pyruvate <=> (2S,4S)-4-Hydroxy-2,3,4,5-tetrahydrodipicolinate + H2O (R10147, EC 4.3.3.7). Catalysed by 4-hydroxy-tetrahydrodipicolinate synthase: DHDPS2 (111304634), 111313802.
Step 4: (2S,4S)-4-Hydroxy-2,3,4,5-tetrahydrodipicolinate <=> 2,3,4,5-Tetrahydrodipicolinate. 2,3,4,5-Tetrahydrodipicolinate + NAD+ + H2O <=> (2S,4S)-4-Hydroxy-2,3,4,5-tetrahydrodipicolinate + NADH + H+ (R04198, EC 1.17.1.8). Catalysed by 4-hydroxy-tetrahydrodipicolinate reductase: 111294032, 111311585. Alternatively: 2,3,4,5-Tetrahydrodipicolinate + NADP+ + H2O <=> (2S,4S)-4-Hydroxy-2,3,4,5-tetrahydrodipicolinate + NADPH + H+ (R04199, EC 1.17.1.8). Catalysed by 4-hydroxy-tetrahydrodipicolinate reductase: 111294032, 111311585.
Step 5: 2,3,4,5-Tetrahydrodipicolinate <=> LL-2,6-Diaminoheptanedioate. LL-2,6-Diaminoheptanedioate + 2-Oxoglutarate <=> 2,3,4,5-Tetrahydrodipicolinate + L-Glutamate + H2O (R07613, EC 2.6.1.83). Catalysed by LL-diaminopimelate aminotransferase: 111281466, 111281849, 111281937, 111308628, 111309124, 111312354.
Step 6: LL-2,6-Diaminoheptanedioate <=> meso-2,6-Diaminoheptanedioate (R02735, EC 5.1.1.7). Catalysed by diaminopimelate epimerase: 111311066.
Step 7: meso-2,6-Diaminoheptanedioate <=> L-Lysine. meso-2,6-Diaminoheptanedioate <=> L-Lysine + CO2 (R00451, EC 4.1.1.20). Catalysed by diaminopimelate decarboxylase: 111282814.

[Deoxyribonucleotide biosynthesis, ADP/GDP/CDP/UDP => dATP/dGTP/dCTP/dUTP (module M00053, complete in this genome)]
Step 1: ADP <=> dADP. dADP + Thioredoxin disulfide + H2O <=> Thioredoxin + ADP (R02017, EC 1.17.4.1). Catalysed by ribonucleoside-diphosphate reductase subunit M1: 111292457, 111315727; ribonucleoside-diphosphate reductase subunit M2: RNR2A (111280023), 111293093, 111300488, 111315892.
Step 2: dADP <=> dATP. ATP + dADP <=> ADP + dATP (R01137, EC 2.7.4.6). Catalysed by nucleoside-diphosphate kinase: 111278924, 111288413, 111291334, 111291369, 111304546, 111307565, 111313731, 111317863.
Step 3: New starting compound: GDP <=> dGDP. dGDP + Thioredoxin disulfide + H2O <=> GDP + Thioredoxin (R02019, EC 1.17.4.1). Catalysed by ribonucleoside-diphosphate reductase subunit M1: 111292457, 111315727; ribonucleoside-diphosphate reductase subunit M2: RNR2A, 111293093, 111300488, 111315892.
